One subsystem of KBase model GCF_000724605.1, a genome-scale metabolic model of Actinotignum schaalii: 9 reactions and 3 genes.
The model file names no subsystems; reactions are grouped by the subsystem or pathway that their identifiers have in BiGG, VMH, KEGG or MetaCyc, so a group may be only a fragment of its pathway.

1. 5-Amino-2-oxopentanoate:2-oxoglutarate aminotransferase, EC 2.6.1.9
   2-Oxoglutarate + L-histidinol-phosphate ⇌ L-Glutamate + imidazole acetol-phosphate  (cytosol)
   Genes: FB03_RS07200

2. L-Histidinol-phosphate phosphohydrolase, EC 3.1.3.15
   H2O + L-histidinol-phosphate → Phosphate + L-Histidinol  (cytosol)
   Genes: FB03_RS08090

3. L-Histidinol:NAD+ oxidoreductase, EC 1.1.1.23
   H2O + 2 NAD + L-Histidinol → 2 NADH + 3 H+ + L-Histidine  (cytosol)

4. 1-(5-phospho-D-ribosyl)-ATP:diphosphate phospho-alpha-D-ribosyl-transferase, EC 2.4.2.17
   ATP + PRPP → PPi + H+ + Phosphoribosyl-ATP  (cytosol)

5. Phosphoribosyl-ATP pyrophosphohydrolase, EC 3.6.1.31
   H2O + Phosphoribosyl-ATP → PPi + 2 H+ + Phosphoribosyl-AMP  (cytosol)

6. 1-(5-phospho-D-ribosyl)-AMP 1,6-hydrolase, EC 3.5.4.19
   H2O + Phosphoribosyl-AMP → phosphoribosylformiminoaicar-phosphate  (cytosol)

7. N-(5'-Phospho-D-ribosylformimino)-5-amino-1- (5''-phospho-D-ribosyl)-4-imidazolecarboxamide ketol-isomerase, EC 5.3.1.16
   H+ + phosphoribosylformiminoaicar-phosphate ⇌ phosphoribulosylformimino-AICAR-phosphate  (cytosol)
   Genes: FB03_RS02510

8. Imidazole-glycerol-3-phosphate synthase, EC 2.4.2.-, 4.1.3.-, 4.3.2.10
   L-Glutamine + phosphoribulosylformimino-AICAR-phosphate → L-Glutamate + 2 H+ + D-erythro-imidazol-glycerol-phosphate + AICAR  (cytosol)

9. D-erythro-1-(Imidazol-4-yl)glycerol 3-phosphate hydro-lyase, EC 4.2.1.19
   D-erythro-imidazol-glycerol-phosphate → H2O + imidazole acetol-phosphate  (cytosol)

Subsystem: Histidine metabolism